One subsystem of Generated from BioCyc Pathway/Genome Database (streppneumo/isp), a genome-scale metabolic model of an organism or community that the file does not name: 30 reactions.
The model file names no subsystems; reactions are grouped by the subsystem or pathway that their identifiers have in BiGG, VMH, KEGG or MetaCyc, so a group may be only a fragment of its pathway.

- L-phenylalanine: C9H11NO2 + 2-oxoglutarate: C5H4O5 <-> 2-oxo-3-phenylpropanoate: C9H7O3 + L-glutamate: C5H8NO4 in the CCO-CYTOSOL. L-Phenylalanine:2-oxoglutarate aminotransferase, no gene assigned.
- L-glutamate: C5H8NO4 + 7,8-dihydropteroate: C14H13N6O3 + ATP: C10H12N5O13P3 -> H+: H + 7,8-dihydrofolate: C19H19N7O6 + phosphate: HO4P + ADP: C10H12N5O10P2 in the CCO-CYTOSOL. 7,8-dihydropteroate:L-glutamate ligase (ADP-forming), no gene assigned.
- H+: H + prephenate: C10H8O6 -> 2-oxo-3-phenylpropanoate: C9H7O3 + H2O: H2O + CO2: CO2 in the CCO-CYTOSOL. Prephenate hydro-lyase (decarboxylating), no gene assigned.
- 7,8-dihydroneopterin 3'-phosphate: C9H12N5O7P + H2O: H2O -> 7,8-dihydro-D-neopterin: C9H13N5O4 + phosphate: HO4P in the CCO-CYTOSOL. Dihydroneopterin monophosphate dephosphorylase, no gene assigned.
- 7,8-dihydro-D-neopterin: C9H13N5O4 -> glycolaldehyde: C2H4O2 + 6-hydroxymethyl-7,8-dihydropterin: C7H9N5O2 in the CCO-CYTOSOL. 2-Amino-4-hydroxy-6-(D-erythro-1,2,3-trihydroxypropyl)-7,8-, no gene assigned.
- 6-hydroxymethyl-7,8-dihydropterin: C7H9N5O2 + ATP: C10H12N5O13P3 -> H+: H + 6-hydroxymethyl-dihydropterin diphosphate: C7H8N5O8P2 + AMP: C10H12N5O7P in the CCO-CYTOSOL. ATP:2-amino-4-hydroxy-6-hydroxymethyl-7,8-dihydropteridine, no gene assigned.
- 4-aminobenzoate: C7H6NO2 + 6-hydroxymethyl-dihydropterin diphosphate: C7H8N5O8P2 -> 7,8-dihydropteroate: C14H13N6O3 + diphosphate: HO7P2 in the CCO-CYTOSOL. 2-Amino-4-hydroxy-6-hydroxymethyl-7,8-dihydropteridine-, no gene assigned.
- 3-dehydroshikimate: C7H7O5 + NAD(P)H: + H+: H -> shikimate: C7H9O5 + NAD(P)+: in the CCO-CYTOSOL. Shikimate:NADP+ 5-oxidoreductase, no gene assigned.
- shikimate: C7H9O5 + ATP: C10H12N5O13P3 -> H+: H + shikimate-3-phosphate: C7H8O8P + ADP: C10H12N5O10P2 in the CCO-CYTOSOL. ATP:shikimate 3-phosphotransferase, no gene assigned.
- H+: H + 1-(o-carboxyphenylamino)-1'-deoxyribulose-5'-phosphate: C12H13NO9P -> (1S,2R)-1-C-(indol-3-yl)glycerol 3-phosphate: C11H12NO6P + CO2: CO2 + H2O: H2O in the CCO-CYTOSOL. 1-(2-Carboxyphenylamino)-1-deoxy-D-ribulose-5-phosphate, no gene assigned.
- (1S,2R)-1-C-(indol-3-yl)glycerol 3-phosphate: C11H12NO6P -> indole: C8H7N + D-glyceraldehyde 3-phosphate: C3H5O6P in the CCO-CYTOSOL. (1S,2R)-1-C-(indol-3-yl)glycerol 3-phosphate, no gene assigned.
- L-serine: C3H7NO3 + indole: C8H7N -> L-tryptophan: C11H12N2O2 + H2O: H2O in the CCO-CYTOSOL. L-Serine hydro-lyase (adding indoleglycerol-phosphate), no gene assigned.
- 7,8-dihydroneopterin triphosphate: C9H12N5O13P3 + H2O: H2O -> H+: H + 7,8-dihydroneopterin 3'-phosphate: C9H12N5O7P + diphosphate: HO7P2 in the CCO-CYTOSOL. Dihydroneopterin triphosphate pyrophosphatase, no gene assigned.
- H+: H + 3-dehydroshikimate: C7H7O5 + NADPH: C21H26N7O17P3 -> shikimate: C7H9O5 + NADP+: C21H25N7O17P3 in the CCO-CYTOSOL. Shikimate:NADP+ 5-oxidoreductase, no gene assigned.
- phosphoenolpyruvate: C3H2O6P + D-erythrose 4-phosphate: C4H7O7P + H2O: H2O -> 3-deoxy-D-arabino-heptulosonate-7-phosphate: C7H10O10P + phosphate: HO4P in the CCO-CYTOSOL. Phosphoenolpyruvate:D-erythrose-4-phosphate, no gene assigned.
- H2O: H2O + isochorismate: C10H8O6 -> pyruvate: C3H3O3 + 2,3-dihydroxy-2,3-dihydrobenzoate: C7H7O4 in the CCO-CYTOSOL. Isochorismate pyruvate-hydrolase, no gene assigned.
- 2,3-dihydroxy-2,3-dihydrobenzoate: C7H7O4 + NAD+: C21H26N7O14P2 -> 2,3-dihydroxybenzoate: C7H5O4 + NADH: C21H27N7O14P2 + H+: H in the CCO-CYTOSOL. 2,3-dihydro-2,3-dihydroxybenzoate:NAD+ oxidoreductase, no gene assigned.
- GTP: C10H12N5O14P3 + H2O: H2O -> H+: H + formate: CHO2 + 7,8-dihydroneopterin triphosphate: C9H12N5O13P3 in the CCO-CYTOSOL. GTP 7,8-8,9-dihydrolase, no gene assigned.
- isopentenyl diphosphate: C5H9O7P2 <-> dimethylallyl diphosphate: C5H9O7P2 in the CCO-CYTOSOL. Isopentenyl-diphosphate delta3-delta2-isomerase, no gene assigned.
- dimethylallyl diphosphate: C5H9O7P2 + isopentenyl diphosphate: C5H9O7P2 -> geranyl diphosphate: C10H17O7P2 + diphosphate: HO7P2 in the CCO-CYTOSOL. Dimethylallyl-diphosphate:isopentenyl-diphosphate, no gene assigned.
- geranyl diphosphate: C10H17O7P2 + isopentenyl diphosphate: C5H9O7P2 -> (2E,6E)-farnesyl diphosphate: C15H25O7P2 + diphosphate: HO7P2 in the CCO-CYTOSOL. Geranyl-diphosphate:isopentenyl-diphosphate geranyltrans-transferase, no gene assigned.
- 5-enolpyruvyl-shikimate-3-phosphate: C10H9O10P -> phosphate: HO4P + chorismate: C10H8O6 in the CCO-CYTOSOL. 5-O-(1-Carboxyvinyl)-3-phosphoshikimate phosphate-lyase, no gene assigned.
- chorismate: C10H8O6 + L-glutamine: C5H10N2O3 -> 4-amino-4-deoxychorismate: C10H10NO5 + L-glutamate: C5H8NO4 in the CCO-CYTOSOL. chorismate:L-glutamine aminotransferase, no gene assigned.
- 4-amino-4-deoxychorismate: C10H10NO5 -> H+: H + 4-aminobenzoate: C7H6NO2 + pyruvate: C3H3O3 in the CCO-CYTOSOL. 4-amino-4-deoxychorismate pyruvate-lyase, no gene assigned.
- chorismate: C10H8O6 + L-glutamine: C5H10N2O3 -> H+: H + anthranilate: C7H6NO2 + L-glutamate: C5H8NO4 + pyruvate: C3H3O3 in the CCO-CYTOSOL. Chorismate pyruvate-lyase (amino-accepting), no gene assigned.
- anthranilate: C7H6NO2 + 5-phospho-alpha-D-ribose 1-diphosphate: C5H8O14P3 -> N-(5'-phosphoribosyl)-anthranilate: C12H13NO9P + diphosphate: HO7P2 in the CCO-CYTOSOL. N-(5-Phospho-D-ribosyl)anthranilate:pyrophosphate, no gene assigned.
- N-(5'-phosphoribosyl)-anthranilate: C12H13NO9P -> 1-(o-carboxyphenylamino)-1'-deoxyribulose-5'-phosphate: C12H13NO9P in the CCO-CYTOSOL. N-(5-Phospho-beta-D-ribosyl)anthranilate ketol-isomerase, no gene assigned.
- chorismate: C10H8O6 -> prephenate: C10H8O6 in the CCO-CYTOSOL. Chorismate pyruvatemutase, no gene assigned.
- prephenate: C10H8O6 + NAD+: C21H26N7O14P2 -> 4-hydroxyphenylpyruvate: C9H7O4 + CO2: CO2 + NADH: C21H27N7O14P2 in the CCO-CYTOSOL. Prephenate:NAD+ oxidoreductase(decarboxylating), no gene assigned.
- chorismate: C10H8O6 -> isochorismate: C10H8O6 in the CCO-CYTOSOL. Chorismate hydroxymutase, no gene assigned.

Subsystem: superpathway of chorismate metabolism